output_orthofinder_from_CFT073 (PaulineGHG/aucomana), a genome-scale metabolic model of an organism or community that the file does not name: subsystems with one or two reactions (part 4 of 5)

mitochondrial NADPH production (yeast)
- NAD+ + ATP → H+ + NADP+ + ADP in the cytosol. Probable inorganic polyphosphate/ATP-NAD kinase, encoded by EC042_2814.

NAD phosphorylation and dephosphorylation
- NAD+ + ATP → H+ + NADP+ + ADP in the cytosol. Probable inorganic polyphosphate/ATP-NAD kinase, encoded by EC042_2814.
- NADPH [cytosol] + NAD+ [cytosol] + H+ [cytosol] ⇌ NADP+ [cytosol] + NADH [cytosol] + H+ [extracellular]. NAD(P) transhydrogenase, encoded by (EC042_1770) or (EC042_1771).

PWY-8148
- NAD+ + ATP → H+ + NADP+ + ADP in the cytosol. Probable inorganic polyphosphate/ATP-NAD kinase, encoded by EC042_2814.

aerobic respiration I (cytochrome c)
- 5 H+ [cytosol] + a ubiquinone [cytosol] + NADH [cytosol] ⇌ 4 H+ [extracellular] + NAD+ [cytosol] + an ubiquinol [cytosol]. NADH dehydrogenase I, encoded by (EC042_2519) or (EC042_2521) or (EC042_2522) or (EC042_1179) or (EC042_2526) or (EC042_2520) or (EC042_2527) or (EC042_2518) or (EC042_2525) or (EC042_2528) or (EC042_2517) or (EC042_2523) or (EC042_2529) or (EC042_2524).
- a ubiquinone + succinate → an ubiquinol + fumarate in the cytosol. Succinate dehydrogenase flavoprotein subunit, encoded by (EC042_0739) or (EC042_0741) or (EC042_0742) or (EC042_4630) or (EC042_4629).

Fe(II) oxidation
- 5 H+ [cytosol] + a ubiquinone [cytosol] + NADH [cytosol] ⇌ 4 H+ [extracellular] + NAD+ [cytosol] + an ubiquinol [cytosol]. NADH dehydrogenase I, encoded by (EC042_2519) or (EC042_2521) or (EC042_2522) or (EC042_1179) or (EC042_2526) or (EC042_2520) or (EC042_2527) or (EC042_2518) or (EC042_2525) or (EC042_2528) or (EC042_2517) or (EC042_2523) or (EC042_2529) or (EC042_2524).

NADH to cytochrome bd oxidase electron transfer I
- 5 H+ [cytosol] + a ubiquinone [cytosol] + NADH [cytosol] ⇌ 4 H+ [extracellular] + NAD+ [cytosol] + an ubiquinol [cytosol]. NADH dehydrogenase I, encoded by (EC042_2519) or (EC042_2521) or (EC042_2522) or (EC042_1179) or (EC042_2526) or (EC042_2520) or (EC042_2527) or (EC042_2518) or (EC042_2525) or (EC042_2528) or (EC042_2517) or (EC042_2523) or (EC042_2529) or (EC042_2524).
- 2 an ubiquinol [cytosol] + dioxygen [cytosol] + 4 H+ [cytosol] → 2 a ubiquinone [cytosol] + 4 H+ [extracellular] + 2 H2O [cytosol]. Ubiquinol oxidase polypeptide I, encoded by (EC042_1064) or (EC042_0759) or (EC042_0760) or (EC042_1063) or (EC042_0469).

NADH to cytochrome bo oxidase electron transfer I
- 5 H+ [cytosol] + a ubiquinone [cytosol] + NADH [cytosol] ⇌ 4 H+ [extracellular] + NAD+ [cytosol] + an ubiquinol [cytosol]. NADH dehydrogenase I, encoded by (EC042_2519) or (EC042_2521) or (EC042_2522) or (EC042_1179) or (EC042_2526) or (EC042_2520) or (EC042_2527) or (EC042_2518) or (EC042_2525) or (EC042_2528) or (EC042_2517) or (EC042_2523) or (EC042_2529) or (EC042_2524).
- dioxygen [cytosol] + 5 H+ [cytosol] + 2 an ubiquinol [cytosol] → 2 H2O [cytosol] + 2 a ubiquinone [cytosol] + 5 H+ [extracellular]. Cytochrome O ubiquinol oxidase protein cyoD, encoded by (EC042_0467) or (EC042_0469).

NAD salvage pathway III (to nicotinamide riboside)
- NAD+ + H2O → AMP + β-nicotinamide D-ribonucleotide + 2 H+ in the cytosol. NADH pyrophosphatase, encoded by EC042_4363.

aldoxime degradation
- H2O + nicotinamide → ammonium + nicotinate in the cytosol. Pyrazinamidase/nicotinamidase, encoded by EC042_1934.

nitrate reduction V (assimilatory)
- H+ + nitrate + NADPH → nitrite + NADP+ + H2O in the cytosol. Respiratory nitrate reductase 2, encoded by (EC042_1595) or (EC042_1284) or (EC042_1283) or (EC042_2447) or (EC042_1596) or (EC042_1594) or (EC042_1282) or (EC042_1597) or (EC042_1285).
- nitrite + 3 NAD(P)H + 5 H+ → ammonium + 3 NAD(P)+ + 2 H2O in the cytosol. Nitrite reductase [NAD(P)H], encoded by (EC042_3627) or (EC042_3628).

L-ornithine degradation II (Stickland reaction)
- L-ornithine + carbamoyl phosphate ⇌ H+ + L-citrulline + phosphate in the cytosol. Ornithine carbamoyltransferase, encoded by (EC042_4729) or (EC042_4729).

L-citrulline degradation
- carbamate + ATP ⇌ carbamoyl phosphate + ADP in the cytosol. Carbamate kinase, encoded by (EC042_0034) or (EC042_0564) or (EC042_0035).
- L-ornithine + carbamoyl phosphate ⇌ H+ + L-citrulline + phosphate in the cytosol. Ornithine carbamoyltransferase, encoded by (EC042_4729) or (EC042_4729).

L-arginine degradation I (arginase pathway)
- L-ornithine + 2-oxoglutarate ⇌ L-glutamate + L-glutamate-5-semialdehyde in the cytosol. Ornithine--oxo-glutarate aminotransferase, encoded by EC042_3366.

L-proline biosynthesis III
- L-ornithine + 2-oxoglutarate ⇌ L-glutamate + L-glutamate-5-semialdehyde in the cytosol. Ornithine--oxo-glutarate aminotransferase, encoded by EC042_3366.
- (S)-1-pyrroline-5-carboxylate + NAD(P)H + 2 H+ → L-proline + NAD(P)+ in the cytosol. Pyrroline-5-carboxylate reductase, encoded by EC042_0419.

L-arginine degradation VI (arginase 2 pathway)
- L-ornithine + 2-oxoglutarate ⇌ L-glutamate + L-glutamate-5-semialdehyde in the cytosol. Ornithine--oxo-glutarate aminotransferase, encoded by EC042_3366.
- (S)-1-pyrroline-5-carboxylate + NAD(P)H + 2 H+ → L-proline + NAD(P)+ in the cytosol. Pyrroline-5-carboxylate reductase, encoded by EC042_0419.

methylgallate degradation
- oxaloacetate + H+ → pyruvate + CO2 in the cytosol. NAD-dependent malic enzyme, encoded by (EC042_2662) or (EC042_1612).

syringate degradation
- oxaloacetate + H+ → pyruvate + CO2 in the cytosol. NAD-dependent malic enzyme, encoded by (EC042_2662) or (EC042_1612).

protocatechuate degradation I (meta-cleavage pathway)
- oxaloacetate + H+ → pyruvate + CO2 in the cytosol. NAD-dependent malic enzyme, encoded by (EC042_2662) or (EC042_1612).

chloramphenicol biosynthesis
- chorismate + L-glutamine ⇌ 4-amino-4-deoxychorismate + L-glutamate in the cytosol. Para-aminobenzoate synthase component I, encoded by (EC042_3623) or (EC042_1977).

phosphopantothenate biosynthesis II
- (R)-pantothenate + ATP → H+ + (R)-4'-phosphopantothenate + ADP in the cytosol. Pantothenate kinase, encoded by EC042_4346.

superpathway of coenzyme A biosynthesis III (mammals)
- (R)-pantothenate + ATP → H+ + (R)-4'-phosphopantothenate + ADP in the cytosol. Pantothenate kinase, encoded by EC042_4346.

Methanobacterium thermoautotrophicum biosynthetic metabolism
- phosphoenolpyruvate + hydrogencarbonate → phosphate + oxaloacetate in the cytosol. Phosphoenolpyruvate carboxylase, encoded by EC042_4331.

CO2 fixation into oxaloacetate (anaplerotic)
- phosphoenolpyruvate + hydrogencarbonate → phosphate + oxaloacetate in the cytosol. Phosphoenolpyruvate carboxylase, encoded by EC042_4331.

D-sorbitol biosynthesis I
- D-glucopyranose 6-phosphate ⇌ β-D-fructofuranose 6-phosphate in the cytosol. Glucose-6-phosphate isomerase, encoded by EC042_4395.

sucrose biosynthesis III
- D-glucopyranose 6-phosphate ⇌ β-D-fructofuranose 6-phosphate in the cytosol. Glucose-6-phosphate isomerase, encoded by EC042_4395.

sucrose degradation IV (sucrose phosphorylase)
- α-D-glucopyranose 1-phosphate ⇌ D-glucopyranose 6-phosphate in the cytosol. Phosphoglucomutase, encoded by EC042_0716.
- D-glucopyranose 6-phosphate ⇌ β-D-fructofuranose 6-phosphate in the cytosol. Glucose-6-phosphate isomerase, encoded by EC042_4395.

chitin biosynthesis
- α-D-glucopyranose 1-phosphate ⇌ D-glucopyranose 6-phosphate in the cytosol. Phosphoglucomutase, encoded by EC042_0716.
- D-glucopyranose 6-phosphate ⇌ β-D-fructofuranose 6-phosphate in the cytosol. Glucose-6-phosphate isomerase, encoded by EC042_4395.

L-cysteine biosynthesis IX (Trichomonas vaginalis)
- 3-phospho-D-glycerate + NAD+ ⇌ H+ + 3-phosphooxypyruvate + NADH in the cytosol. D-3-phosphoglycerate dehydrogenase, encoded by EC042_3123.
- O-phospho-L-serine + 2-oxoglutarate ⇌ L-glutamate + 3-phosphooxypyruvate in the cytosol. Phosphoserine aminotransferase, encoded by EC042_0997.

cardiolipin biosynthesis II
- a CDP-diacylglycerol + sn-glycerol 3-phosphate → CMP + 1-(3-sn-phosphatidyl)-sn-glycerol 3-phosphate + H+ in the cytosol. CDP-diacylglycerol--glycerol-3-phosphate 3-phosphatidyltransferase, encoded by EC042_2073.
- 1-(3-sn-phosphatidyl)-sn-glycerol 3-phosphate + H2O → an L-1-phosphatidyl-sn-glycerol + phosphate in the cytosol. Phosphatidylglycerophosphatase A, encoded by (EC042_1403) or (EC042_0453).

phosphatidylglycerol biosynthesis II (non-plastidic)
- a CDP-diacylglycerol + sn-glycerol 3-phosphate → CMP + 1-(3-sn-phosphatidyl)-sn-glycerol 3-phosphate + H+ in the cytosol. CDP-diacylglycerol--glycerol-3-phosphate 3-phosphatidyltransferase, encoded by EC042_2073.
- 1-(3-sn-phosphatidyl)-sn-glycerol 3-phosphate + H2O → an L-1-phosphatidyl-sn-glycerol + phosphate in the cytosol. Phosphatidylglycerophosphatase A, encoded by (EC042_1403) or (EC042_0453).

phosphatidylglycerol biosynthesis I (plastidic)
- a CDP-diacylglycerol + sn-glycerol 3-phosphate → CMP + 1-(3-sn-phosphatidyl)-sn-glycerol 3-phosphate + H+ in the cytosol. CDP-diacylglycerol--glycerol-3-phosphate 3-phosphatidyltransferase, encoded by EC042_2073.
- 1-(3-sn-phosphatidyl)-sn-glycerol 3-phosphate + H2O → an L-1-phosphatidyl-sn-glycerol + phosphate in the cytosol. Phosphatidylglycerophosphatase A, encoded by (EC042_1403) or (EC042_0453).

cardiolipin biosynthesis III
- a CDP-diacylglycerol + sn-glycerol 3-phosphate → CMP + 1-(3-sn-phosphatidyl)-sn-glycerol 3-phosphate + H+ in the cytosol. CDP-diacylglycerol--glycerol-3-phosphate 3-phosphatidyltransferase, encoded by EC042_2073.
- 1-(3-sn-phosphatidyl)-sn-glycerol 3-phosphate + H2O → an L-1-phosphatidyl-sn-glycerol + phosphate in the cytosol. Phosphatidylglycerophosphatase A, encoded by (EC042_1403) or (EC042_0453).

cardiolipin biosynthesis I
- a CDP-diacylglycerol + sn-glycerol 3-phosphate → CMP + 1-(3-sn-phosphatidyl)-sn-glycerol 3-phosphate + H+ in the cytosol. CDP-diacylglycerol--glycerol-3-phosphate 3-phosphatidyltransferase, encoded by EC042_2073.
- 1-(3-sn-phosphatidyl)-sn-glycerol 3-phosphate + H2O → an L-1-phosphatidyl-sn-glycerol + phosphate in the cytosol. Phosphatidylglycerophosphatase A, encoded by (EC042_1403) or (EC042_0453).

sulfoacetaldehyde degradation I
- phosphate + acetyl-CoA ⇌ acetyl phosphate + CoA in the cytosol. Phosphate acetyltransferase, encoded by EC042_2538.

sulfolactate degradation II
- phosphate + acetyl-CoA ⇌ acetyl phosphate + CoA in the cytosol. Phosphate acetyltransferase, encoded by EC042_2538.

phosphatidylethanolamine biosynthesis I
- a CDP-diacylglycerol + L-serine → CMP + a 3-sn-phosphatidyl-L-serine + H+ in the cytosol. CDP-diacylglycerol--serine O-phosphatidyltransferase, encoded by EC042_2791.
- a 3-sn-phosphatidyl-L-serine + H+ → an L-1-phosphatidylethanolamine + CO2 in the cytosol. Phosphatidylserine decarboxylase proenzyme, encoded by EC042_4635.

superpathway of phospholipid biosynthesis II (plants)
- a CDP-diacylglycerol + L-serine → CMP + a 3-sn-phosphatidyl-L-serine + H+ in the cytosol. CDP-diacylglycerol--serine O-phosphatidyltransferase, encoded by EC042_2791.

streptomycin biosynthesis
- α-D-glucopyranose 1-phosphate ⇌ D-glucopyranose 6-phosphate in the cytosol. Phosphoglucomutase, encoded by EC042_0716.

starch degradation V
- α-D-glucopyranose 1-phosphate ⇌ D-glucopyranose 6-phosphate in the cytosol. Phosphoglucomutase, encoded by EC042_0716.
- a maltodextrin + D-glucopyranose ⇌ a maltodextrin + maltose in the cytosol. 4-α-glucosyltransferase, encoded by EC042_3677.

CDP-6-deoxy-D-gulose biosynthesis
- α-D-glucopyranose 1-phosphate ⇌ D-glucopyranose 6-phosphate in the cytosol. Phosphoglucomutase, encoded by EC042_0716.

starch degradation III
- α-D-glucopyranose 1-phosphate ⇌ D-glucopyranose 6-phosphate in the cytosol. Phosphoglucomutase, encoded by EC042_0716.

phospholipases
- a phosphatidylcholine + H2O → a 2-acyl-sn-glycero-3-phosphocholine + a fatty acid + H+ in the cytosol. Phospholipase A1 precursor, encoded by EC042_4201.

phosphatidylcholine acyl editing
- a phosphatidylcholine + H2O → a 2-acyl-sn-glycero-3-phosphocholine + a fatty acid + H+ in the cytosol. Phospholipase A1 precursor, encoded by EC042_4201.
- a long-chain fatty acid + CoA + ATP → a long-chain fatty acyl-CoA + diphosphate + AMP in the cytosol. Long-chain-fatty-acid--CoA ligase, encoded by EC042_1970.

beta-alanine biosynthesis II
- CoA + propanoate + ATP → propanoyl-CoA + diphosphate + AMP in the cytosol. Propionate--CoA ligase, encoded by EC042_0371.

(S)-propane-1,2-diol degradation
- propanoate + ATP ⇌ propanoyl phosphate + ADP in the cytosol. Acetate kinase, encoded by (EC042_3407) or (EC042_2537).

PRPP biosynthesis
- ATP + D-ribose 5-phosphate ⇌ H+ + AMP + 5-phospho-α-D-ribose 1-diphosphate in the cytosol. Ribose-phosphate pyrophosphokinase, encoded by EC042_1264.

4-amino-2-methyl-5-diphosphomethylpyrimidine biosynthesis
- 4-amino-2-methyl-5-(phosphooxymethyl)pyrimidine + ATP → 4-amino-2-methyl-5-(diphosphooxymethyl)pyrimidine + ADP in the cytosol. Phosphomethylpyrimidine kinase, encoded by EC042_2335.

hydroxymethylpyrimidine salvage
- 4-amino-2-methyl-5-(phosphooxymethyl)pyrimidine + ATP → 4-amino-2-methyl-5-(diphosphooxymethyl)pyrimidine + ADP in the cytosol. Phosphomethylpyrimidine kinase, encoded by EC042_2335.

pyruvate fermentation to acetate V
- pyruvate + CoA + NAD+ → acetyl-CoA + CO2 + NADH in the cytosol. Pyruvate dehydrogenase (cytochrome), encoded by EC042_0963.
- succinate + CoA + ATP ⇌ succinyl-CoA + ADP + phosphate in the cytosol. Succinyl-CoA synthetase, encoded by (EC042_0745) or (EC042_0746) or (EC042_0746).

superpathway of glycolysis, pyruvate dehydrogenase, TCA, and glyoxylate bypass
- pyruvate + CoA + NAD+ → acetyl-CoA + CO2 + NADH in the cytosol. Pyruvate dehydrogenase (cytochrome), encoded by EC042_0963.

reductive monocarboxylic acid cycle
- formate + acetyl-CoA ⇌ pyruvate + CoA in the cytosol. Putative conserved protein, encoded by (EC042_4326) or (EC042_4326) or (EC042_0912).

queuosine biosynthesis II (queuine salvage)
- queuine + a guanine34 in tRNA → a queuosine34 in tRNA + guanine in the cytosol. Queuine tRNA-ribosyltransferase, encoded by EC042_0439.

pentose phosphate pathway (oxidative branch) II
- hexulose 6-phosphate ⇌ D-ribulose 5-phosphate + formaldehyde in the cytosol. Probable hexulose-6-phosphate synthase, encoded by EC042_3887.

L-glutamate degradation XI (reductive Stickland reaction)
- butanoyl-CoA + acetate ⇌ butanoate + acetyl-CoA in the cytosol. Acetate CoA-transferase, encoded by (EC042_2462) or (EC042_2463).

succinate fermentation to butanoate
- butanoyl-CoA + acetate ⇌ butanoate + acetyl-CoA in the cytosol. Acetate CoA-transferase, encoded by (EC042_2462) or (EC042_2463).

acrylonitrile degradation I
- acrylamide + H2O → ammonium + acrylate in the cytosol. Acrylamidase, encoded by EC042_0661.

adenosylcobinamide-GDP biosynthesis from cobyrinate a,c-diamide
- a [reduced flavoprotein] + 2 cob(II)yrinate a,c-diamide-[corrinoid adenosyltranferase] → an [oxidized flavoprotein] + 2 cob(I)yrinate a,c-diamide-[corrinoid adenosyltranferase] + 2 H+ in the cytosol. Flavodoxin 1, encoded by EC042_0712.

hydrogen to fumarate electron transfer
- a menaquinol + fumarate ⇌ a menaquinone + succinate in the cytosol. Fumarate reductase 13 kDa hydrophobic protein, encoded by (EC042_4627) or (EC042_4629) or (EC042_4630) or (EC042_4628).
- a menaquinone [cytosol] + 2 H+ [cytosol] + H2 [extracellular] ⇌ a menaquinol [cytosol] + 2 H+ [extracellular]. hydrogen:menaquinone oxidoreductase, encoded by (EC042_1059) or (EC042_3286) or (EC042_3284) or (EC042_3287) or (EC042_3285).

NADH to fumarate electron transfer
- a menaquinol + fumarate ⇌ a menaquinone + succinate in the cytosol. Fumarate reductase 13 kDa hydrophobic protein, encoded by (EC042_4627) or (EC042_4629) or (EC042_4630) or (EC042_4628).

glycerol-3-phosphate to fumarate electron transfer
- a menaquinol + fumarate ⇌ a menaquinone + succinate in the cytosol. Fumarate reductase 13 kDa hydrophobic protein, encoded by (EC042_4627) or (EC042_4629) or (EC042_4630) or (EC042_4628).
- a menaquinone + sn-glycerol 3-phosphate → a menaquinol + glycerone phosphate in the cytosol. Aerobic glycerol-3-phosphate dehydrogenase, encoded by (EC042_2486) or (EC042_2485) or (EC042_2484) or (EC042_3686).

ribose phosphorylation
- D-ribofuranose + ATP → D-ribofuranose 5-phosphate + ADP + H+ in the cytosol. Ribokinase, encoded by (EC042_4755) or (EC042_4139).

putrescine degradation III
- acetyl-CoA + putrescine → CoA + H+ + N-acetylputrescine in the cytosol. Spermidine N(1)-acetyltransferase, encoded by EC042_1731.

canavanine biosynthesis
- O-ureido-L-homoserine + L-aspartate + ATP → H+ + canavaninosuccinate + AMP + diphosphate in the cytosol. Argininosuccinate synthase, encoded by EC042_3463.
- canavaninosuccinate → L-canavanine + fumarate in the cytosol. Argininosuccinate lyase, encoded by EC042_4335.

L-phenylalanine biosynthesis I
- L-phenylalanine + 2-oxoglutarate ⇌ 3-phenyl-2-oxopropanoate + L-glutamate in the cytosol. Aspartate aminotransferase, encoded by (EC042_4422) or (EC042_1019).

L-phenylalanine degradation IV (mammalian, via side chain)
- L-phenylalanine + 2-oxoglutarate ⇌ 3-phenyl-2-oxopropanoate + L-glutamate in the cytosol. Aspartate aminotransferase, encoded by (EC042_4422) or (EC042_1019).

L-phenylalanine degradation III
- L-phenylalanine + 2-oxoglutarate ⇌ 3-phenyl-2-oxopropanoate + L-glutamate in the cytosol. Aspartate aminotransferase, encoded by (EC042_4422) or (EC042_1019).

L-phenylalanine degradation II (anaerobic)
- L-phenylalanine + 2-oxoglutarate ⇌ 3-phenyl-2-oxopropanoate + L-glutamate in the cytosol. Aspartate aminotransferase, encoded by (EC042_4422) or (EC042_1019).

L-phenylalanine degradation VI (Stickland reaction)
- L-phenylalanine + 2-oxoglutarate ⇌ 3-phenyl-2-oxopropanoate + L-glutamate in the cytosol. Aspartate aminotransferase, encoded by (EC042_4422) or (EC042_1019).

D-myo-inositol (1,4,5)-trisphosphate degradation
- 1D-myo-inositol 4-monophosphate + H2O → myo-inositol + phosphate in the cytosol. Inositol-1-monophosphatase, encoded by EC042_2737.

peptidoglycan biosynthesis V (beta-lactam resistance)
- UDP-N-acetyl-α-D-muramoyl-L-alanyl-γ-D-glutamyl-L-lysyl-D-alanine + di-trans,octa-cis-undecaprenyl phosphate → undecaprenyl-diphospho-N-acetylmuramoyl-L-alanyl-γ-D-glutamyl-L-lysyl- D-alanine + UMP in the cytosol. Phospho-N-acetylmuramoyl-pentapeptide- transferase, encoded by EC042_0088.

8-amino-7-oxononanoate biosynthesis I
- a pimeloyl-[acp] methyl ester + H2O → a pimeloyl-[acp] + methanol + H+ in the cytosol. BioH protein, encoded by EC042_3673.
- a pimeloyl-[acp] + L-alanine + H+ → (8S)-8-amino-7-oxononanoate + CO2 + a soluble [acyl-carrier protein] in the cytosol. 8-amino-7-oxononanoate synthase, encoded by EC042_0859.

8-amino-7-oxononanoate biosynthesis IV
- a pimeloyl-[acp] + L-alanine + H+ → (8S)-8-amino-7-oxononanoate + CO2 + a soluble [acyl-carrier protein] in the cytosol. 8-amino-7-oxononanoate synthase, encoded by EC042_0859.

8-amino-7-oxononanoate biosynthesis II
- a pimeloyl-[acp] + L-alanine + H+ → (8S)-8-amino-7-oxononanoate + CO2 + a soluble [acyl-carrier protein] in the cytosol. 8-amino-7-oxononanoate synthase, encoded by EC042_0859.

(R)-cysteate degradation
- L-cysteate + 2-oxoglutarate ⇌ 3-sulfopyruvate + L-glutamate in the cytosol. Aspartate aminotransferase, encoded by EC042_1019.

coenzyme M biosynthesis II
- L-cysteate + 2-oxoglutarate ⇌ 3-sulfopyruvate + L-glutamate in the cytosol. Aspartate aminotransferase, encoded by EC042_1019.

sulfolactate degradation III
- L-cysteate + 2-oxoglutarate ⇌ 3-sulfopyruvate + L-glutamate in the cytosol. Aspartate aminotransferase, encoded by EC042_1019.

acetan biosynthesis
- UDP-α-D-glucose + di-trans,octa-cis-undecaprenyl phosphate → UMP + α-D-Glc-PP-Und in the cytosol. Putative colanic biosynthesis UDP-glucose lipid carrier transferase, encoded by EC042_2284.

xanthan biosynthesis
- UDP-α-D-glucose + di-trans,octa-cis-undecaprenyl phosphate → UMP + α-D-Glc-PP-Und in the cytosol. Putative colanic biosynthesis UDP-glucose lipid carrier transferase, encoded by EC042_2284.

CMP phosphorylation
- ATP + CMP ⇌ ADP + CDP in the cytosol. Cytidylate kinase, encoded by EC042_1000.

hydrogen production V
- a reduced hydrogenase 3 + H+ → H2 + an oxidized hydrogenase 3 in the cytosol. hydrogenase, encoded by (EC042_2917) or (EC042_2918) or (EC042_2916) or (EC042_2913 and EC042_2690) or (EC042_2914) or (EC042_2688 and EC042_2915).

tRNA methylation (yeast)
- S-adenosyl-L-methionine + a guanine10 in tRNA → an N2-methylguanine10 in tRNA + S-adenosyl-L-homocysteine + H+ in the cytosol. tRNA (Guanosine-2'-O-)-methyltransferase, encoded by EC042_3984.

starch degradation II
- a glucan + maltotriose ⇌ a glucan + D-glucopyranose in the cytosol. 4-alpha-glucanotransferase, encoded by EC042_3677.

two-component alkanesulfonate monooxygenase
- FMN + NADPH + 2 H+ → FMNH2 + NADP+ in the cytosol. FMN reductase, encoded by EC042_1028.
- an alkylsulfonate + FMNH2 + dioxygen → an aldehyde + sulfite + H2O + FMN + 2 H+ in the cytosol. Alkanesulfonate monooxygenase, encoded by EC042_1026.

thiamine diphosphate biosynthesis III (Staphylococcus)
- 2-(2-carboxy-4-methylthiazol-5-yl)ethyl phosphate + 4-amino-2-methyl-5-(diphosphooxymethyl)pyrimidine + 2 H+ → thiamine phosphate + CO2 + diphosphate in the cytosol. Thiamine-phosphate pyrophosphorylase, encoded by EC042_4360.

thiamine diphosphate biosynthesis II (Bacillus)
- 2-(2-carboxy-4-methylthiazol-5-yl)ethyl phosphate + 4-amino-2-methyl-5-(diphosphooxymethyl)pyrimidine + 2 H+ → thiamine phosphate + CO2 + diphosphate in the cytosol. Thiamine-phosphate pyrophosphorylase, encoded by EC042_4360.
- thiamine phosphate + ATP → thiamine diphosphate + ADP in the cytosol. Thiamine-monophosphate kinase, encoded by EC042_0452.

thiamine diphosphate biosynthesis I (E. coli)
- 2-[(2R,5Z)-2-carboxy-4-methylthiazol-5(2H)-ylidene]ethyl phosphate + 4-amino-2-methyl-5-(diphosphooxymethyl)pyrimidine + 2 H+ → thiamine phosphate + CO2 + diphosphate in the cytosol. thiamin phosphate synthase, encoded by EC042_4360.
- thiamine phosphate + ATP → thiamine diphosphate + ADP in the cytosol. Thiamine-monophosphate kinase, encoded by EC042_0452.

chitin degradation III (Serratia)
- N,N'-diacetylchitobiose + H2O → 2 N-Acetyl-D-glucosamine in the cytosol. N,N'-diacetylchitobiose β-N-acetylglucosaminidase, encoded by EC042_1177.

chitin degradation II (Vibrio)
- N,N',N''-triacetylchitotriose + H2O → N,N'-diacetylchitobiose + N-Acetyl-D-glucosamine in the cytosol. chitotriose β-N-acetylglucosaminidase, encoded by EC042_1177.
- N,N'-diacetylchitobiose + H2O → 2 N-Acetyl-D-glucosamine in the cytosol. N,N'-diacetylchitobiose β-N-acetylglucosaminidase, encoded by EC042_1177.

selenate reduction
- selenate + ATP + H+ → adenosine 5'-phosphoselenate + diphosphate in the cytosol. Sulfate adenylyltransferase, encoded by (EC042_2945) or (EC042_2946).

lipoate salvage II
- H+ + (R)-lipoate + ATP → [(R)-lipoyl]adenylate + diphosphate in the cytosol. Lipoate-protein ligase A, encoded by EC042_4883.
- [(R)-lipoyl]adenylate + [glycine cleavage system lipoyl-carrier protein]-L-lysine → a [glycine-cleavage complex H protein] N6-[(R)-lipoyl]-L-lysine + AMP + 2 H+ in the cytosol. Lipoate-protein ligase A, encoded by EC042_4883.

fatty acid salvage
- 3-oxodecanoyl-CoA + CoA → octanoyl-CoA + acetyl-CoA in the cytosol. Probable 3-ketoacyl-CoA thiolase, encoded by (EC042_4223) or (EC042_2582).

diacylglycerol and triacylglycerol biosynthesis
- an acyl-CoA + sn-glycerol 3-phosphate → a 1-acyl-sn-glycerol 3-phosphate + CoA in the cytosol. Glycerol-3-phosphate acyltransferase, encoded by EC042_4410.
- an acyl-CoA + a 1-acyl-sn-glycerol 3-phosphate → a 1,2-diacyl-sn-glycerol 3-phosphate + CoA in the cytosol. 1-acyl-sn-glycerol-3-phosphate acyltransferase, encoded by EC042_3306.

phospholipid remodeling (phosphatidylethanolamine, yeast)
- 1-(oleoyl)-sn-glycero-3-phosphoethanolamine + H2O → sn-glycero-3-phosphoethanolamine + oleate + H+ in the cytosol. Lysophospholipase L2, encoded by EC042_4205.
- sn-glycero-3-phosphoethanolamine + H2O → sn-glycerol 3-phosphate + ethanolamine + H+ in the cytosol. glycerophosphorylethanolamine phosphodiesterase, encoded by (EC042_2482) or (EC042_3710).

[2Fe-2S] iron-sulfur cluster biosynthesis
- L-cysteine + a [cysteine desulfurase]-S-sulfanyl-[disordered-form scaffold protein] complex → L-alanine + an S-sulfanyl-[cysteine desulfurase]-S-sulfanyl-[disordered-form scaffold protein] complex in the cytosol. Cysteine desulfurase, encoded by EC042_2734.
- L-cysteine + an [L-cysteine desulfurase] → L-alanine + an S-sulfanyl-[L-cysteine desulfurase] in the cytosol. Cysteine desulfurase, encoded by EC042_2734.

hypoglycin biosynthesis
- L-threonine → (2Z)-2-aminobut-2-enoate + H2O + H+ in the cytosol. L-serine dehydratase 1, encoded by (EC042_4150) or (EC042_3409) or (EC042_2995) or (EC042_1979) or (EC042_3404).
- glutathione + hypoglycin A → hypoglycin B + L-cysteinylglycine in the cytosol. Gamma-glutamyltranspeptidase precursor, encoded by EC042_3708.

L-serine degradation
- L-serine → H2O + 2-aminoprop-2-enoate in the cytosol. L-serine dehydratase 2, encoded by (EC042_2995) or (EC042_1979) or (EC042_3404).

L-phenylalanine biosynthesis III (cytosolic, plants)
- L-tyrosine + 3-phenyl-2-oxopropanoate ⇌ 3-(4-hydroxyphenyl)pyruvate + L-phenylalanine in the cytosol. Aromatic-amino-acid aminotransferase, encoded by EC042_4422.

luteolin triglucuronide degradation
- luteolin 7-O-[β-D-glucosyluronate-(1,2)-β-D-glucosiduronate]-4'-O-β-D-glucosiduronate + H2O → luteolin 7-O-β-D-diglucuronide + β-D-glucuronate in the cytosol. luteolin triglucoronide β-glucuronidase, encoded by EC042_1785.
- luteolin 7-O-β-D-glucuronide + H2O → luteolin + β-D-glucuronate + H+ in the cytosol. luteolin monoglucuronide β-glucuronidase, encoded by EC042_1785.

Rapoport-Luebering glycolytic shunt
- a [protein]-L-histidine + 2,3-diphospho-D-glycerate ⇌ a [protein]-Nπ-phospho-L-histidine + 3-phospho-D-glycerate in the cytosol. Probable phosphoglycerate mutase 2, encoded by (EC042_3922) or (EC042_4892) or (EC042_0775).

L-tryptophan degradation II (via pyruvate)
- L-tryptophan ⇌ indole + 2-aminoprop-2-enoate in the cytosol. Tryptophanase, encoded by EC042_4065.

glycerol-3-phosphate to hydrogen peroxide electron transport
- a menaquinone + sn-glycerol 3-phosphate → a menaquinol + glycerone phosphate in the cytosol. Aerobic glycerol-3-phosphate dehydrogenase, encoded by (EC042_2486) or (EC042_2485) or (EC042_2484) or (EC042_3686).

nitrate reduction IX (dissimilatory)
- a menaquinone + sn-glycerol 3-phosphate → a menaquinol + glycerone phosphate in the cytosol. Aerobic glycerol-3-phosphate dehydrogenase, encoded by (EC042_2486) or (EC042_2485) or (EC042_2484) or (EC042_3686).
- nitrate [cytosol] + 2 H+ [cytosol] + a menaquinol [cytosol] → nitrite [cytosol] + H2O [cytosol] + a menaquinone [cytosol] + 2 H+ [extracellular]. Respiratory nitrate reductase 2, encoded by (EC042_1595) or (EC042_1283) or (EC042_1284) or (EC042_2447) or (EC042_1596) or (EC042_1594) or (EC042_1282) or (EC042_1597) or (EC042_1285).

glycerol-3-phosphate shuttle
- an electron-transfer quinone + sn-glycerol 3-phosphate → an electron-transfer quinol + glycerone phosphate in the cytosol. Aerobic glycerol-3-phosphate dehydrogenase, encoded by (EC042_2485) or (EC042_2484) or (EC042_3686).

D-arginine degradation
- D-arginine + an oxidized unknown electron carrier → iminoarginine + a reduced unknown two electron carrier in the cytosol. D-amino acid dehydrogenase small subunit, encoded by EC042_1238.

starch degradation I
- maltose + H2O → 2 D-glucopyranose in the cytosol. Maltodextrin glucosidase, encoded by EC042_0435.

ursodeoxycholate biosynthesis (bacteria)
- chenodeoxycholate + NAD+ → 7-oxolithocholate + NADH + H+ in the cytosol. chenodeoxycholate dehydrogenase, encoded by EC042_1787.

L-cysteine biosynthesis II (tRNA-dependent)
- an L-cysteinyl-[tRNACys] + H2O → L-cysteine + a tRNACys + H+ in the cytosol. Peptidyl-tRNA hydrolase, encoded by EC042_1261.

triclosan resistance
- a trans-2-enoyl-[acyl-carrier protein] + NADH + H+ → a 2,3,4-saturated fatty acyl-[acp] + NAD+ in the cytosol. Enoyl-[acyl-carrier-protein] reductase (NADH), encoded by EC042_1414.

echinomycin and triostin A biosynthesis
- quinoxaline-2-carboxyl adenylate + an aryl-carrier protein → a quinoxaline-2-carboxyl-[aryl-carrier protein] + AMP + H+ in the cytosol. Acyl carrier protein, encoded by (EC042_3742) or (EC042_3741) or (EC042_1164).

Arg/N-end rule pathway (eukaryotic)
- an N-terminal-L-methionyl-L-cysteinyl-[protein] + H2O → an N-terminal L-cysteinyl-[protein] + L-methionine in the cytosol. Methionine aminopeptidase, encoded by EC042_0166.

dimethyl sulfide degradation II (oxidation)
- methanesulfonate + dioxygen + FMNH2 → formaldehyde + sulfite + H2O + FMN + 2 H+ in the cytosol. Alkanesulfonate monooxygenase, encoded by EC042_1026.

lupulone and humulone biosynthesis
- ATP + 3-methylbutanoate + CoA → diphosphate + AMP + 3-methylbutanoyl-CoA in the cytosol. Acetyl-coenzyme A synthetase, encoded by EC042_4440.

colupulone and cohumulone biosynthesis
- ATP + isobutanoate + CoA → diphosphate + AMP + isobutanoyl-CoA in the cytosol. Acetyl-coenzyme A synthetase, encoded by EC042_4440.

adlupulone and adhumulone biosynthesis
- ATP + 2-methylbutanoate + CoA → diphosphate + AMP + (2S)-2-methylbutanoyl-CoA in the cytosol. Acetyl-coenzyme A synthetase, encoded by EC042_4440.

sulfide oxidation IV (metazoa)
- S-sulfanylglutathione + sulfite + H+ → glutathione + thiosulfate in the cytosol. Putative thiosulfate sulfurtransferase ynjE precursor, encoded by (EC042_3685) or (EC042_1922).

adenosylcobinamide-GDP salvage from cobinamide I
- 2 ATP + 2 [corrinoid adenosyltranferase]-cob(I)inamide → 2 adenosylcobinamide + 2 triphosphate + 2 a in the cytosol. Ethanolamine utilization cobalamin adenosyltransferase, encoded by (EC042_0748 and EC042_1395) or (EC042_2658).
- cob(II)inamide + a → [corrinoid adenosyltranferase]-cob(II)inamide in the cytosol. Ethanolamine utilization cobalamin adenosyltransferase, encoded by (EC042_0748 and EC042_1395) or (EC042_2658).

adenosylcobinamideGDP salvage from cobinamide II
- 2 ATP + 2 [corrinoid adenosyltranferase]-cob(I)inamide → 2 adenosylcobinamide + 2 triphosphate + 2 a in the cytosol. Ethanolamine utilization cobalamin adenosyltransferase, encoded by (EC042_0748 and EC042_1395) or (EC042_2658).
- cob(II)inamide + a → [corrinoid adenosyltranferase]-cob(II)inamide in the cytosol. Ethanolamine utilization cobalamin adenosyltransferase, encoded by (EC042_0748 and EC042_1395) or (EC042_2658).

petrobactin biosynthesis
- an apo-[aryl-carrier protein] + CoA → adenosine 3',5'-bisphosphate + a holo-[aryl-carrier protein] + H+ in the cytosol. Holo-[acyl-carrier protein] synthase, encoded by EC042_2767.

ophthalmate biosynthesis
- L-glutamate + (S)-2-aminobutanoate + ATP → γ-L-glutamyl-(S)-2-aminobutanoate + ADP + phosphate + H+ in the cytosol. Glutamate--cysteine ligase, encoded by EC042_2885.
- glycine + γ-L-glutamyl-(S)-2-aminobutanoate + ATP → ophthalmate + ADP + phosphate + H+ in the cytosol. Glutathione synthetase, encoded by EC042_3154.

cellulose degradation II (fungi)
- cellulose + H2O → 2 a cellodextrin in the cytosol. Endoglucanase precursor, encoded by EC042_3831.

bryostatin biosynthesis
- malonyl-CoA + a holo [BryU acyl-carrier protein] → CoA + a malonyl-[BryU acyl-carrier protein] in the cytosol. Malonyl CoA-acyl carrier protein transacylase, encoded by EC042_1162.
- malonyl-CoA + a holo [BryP acyl-carrier protein] → CoA + a malonyl-[BryP acyl-carrier protein] in the cytosol. Malonyl CoA-acyl carrier protein transacylase, encoded by EC042_1162.

pederin biosynthesis
- malonyl-CoA + a holo [PedD acyl-carrier protein] → CoA + a malonyl-[PedD acyl-carrier protein] in the cytosol. Malonyl CoA-acyl carrier protein transacylase, encoded by EC042_1162.
- malonyl-CoA + a holo [PedN acyl-carrier protein] → CoA + a malonyl[PedN acyl-carrier protein] in the cytosol. Malonyl CoA-acyl carrier protein transacylase, encoded by EC042_1162.

anandamide biosynthesis I
- sn-glycero-3-phospho-N-(arachidonoyl)ethanolamine + H2O → anandamide + sn-glycerol 3-phosphate + H+ in the cytosol. Glycerophosphoryl diester phosphodiesterase, periplasmic precursor, encoded by (EC042_2482) or (EC042_3710).
- an N-arachidonoyl-phosphatidylethanolamine + H2O → an N-arachidonoyl-2-acyl-1-lysophosphatidylethanolamine + a fatty acid + H+ in the cytosol. Phospholipase A1 precursor, encoded by EC042_4201.

chlorpyrifos degradation
- chlorpyrifos + H2O → 3,5,6-trichloropyridine-2-ol + diethylthiophosphate + H+ in the cytosol. Putative phosphotriesterase-related protein, encoded by EC042_2234.

cytidylyl molybdenum cofactor sulfurylation
- L-cysteine + a [cytidylyl molybdenum cofactor chaperone]-cytidylyl molybdenum cofactor + a reduced unknown two electron carrier → L-alanine + a [cytidylyl molybdenum cofactor chaperone]-cytidylyl molybdenum cofactor (sulfo-dioxo) + H2O + an oxidized unknown electron carrier in the cytosol. Cysteine desulfurase, encoded by EC042_2734.

bis(guanylyl molybdopterin) cofactor sulfurylation
- an [L-cysteine desulfurase]-S-sulfanyl-L-cysteine + a [bis(guanylyl molybdopterin) cofactor chaperone]-L-cysteine → a [bis(guanylyl molybdopterin) cofactor chaperone]-S-sulfanyl-L-cysteine + an [L-cysteine desulfurase]-L-cysteine in the cytosol. Cysteine desulfurase, encoded by EC042_2734.
- L-cysteine + an [L-cysteine desulfurase]-L-cysteine → L-alanine + an [L-cysteine desulfurase]-S-sulfanyl-L-cysteine in the cytosol. Cysteine desulfurase, encoded by EC042_2734.

acrylate degradation II
- CoA + acrylate + ATP → acryloyl-CoA + diphosphate + AMP in the cytosol. Propionate--CoA ligase, encoded by EC042_0371.

Kdo transfer to lipid IVA (P. gingivalis)
- CMP-3-deoxy-β-D-manno-octulosonate + lipid IVA (P. gingivalis) → α-Kdo-(2→6)-lipid IVA (P. gingivalis) + CMP + H+ in the cytosol. 3-deoxy-D-manno-octulosonic-acid transferase, encoded by EC042_3940.

beta-alanine biosynthesis IV
- NAD(P)+ + H2O + 3-aminopropanal → NAD(P)H + 2 H+ + β-alanine in the cytosol. Putative betaine aldehyde dehydrogenase, encoded by (EC042_1572) or (EC042_0345).

beta-alanine biosynthesis I
- NAD(P)+ + H2O + 3-aminopropanal → NAD(P)H + 2 H+ + β-alanine in the cytosol. Putative betaine aldehyde dehydrogenase, encoded by (EC042_1572) or (EC042_0345).

gamma-glutamyl cycle
- glutathione + a proteinogenic amino acid → an α-(γ-L-glutamyl)-L-amino acid + L-cysteinylglycine in the cytosol. Gamma-glutamyltranspeptidase precursor, encoded by EC042_3708.

phytate degradation I
- 1D-myo-inositol 2-monophosphate + H2O → myo-inositol + phosphate in the cytosol. Inositol-1-monophosphatase, encoded by EC042_2737.
- H2O + 1D-myo-inositol 1-monophosphate → myo-inositol + phosphate in the cytosol. Inositol-1-monophosphatase, encoded by EC042_2737.

sterculate biosynthesis
- S-adenosyl-L-methionine + a [phospholipid]-oleate → a [phospholipid]-dihydrosterculate + S-adenosyl-L-homocysteine + H+ in the cytosol. Cyclopropane-fatty-acyl-phospholipid synthase, encoded by EC042_1830.

L-histidine degradation V
- 3-(imidazol-5-yl)lactate + NAD+ ⇌ 3-(imidazol-5-yl)pyruvate + NADH + H+ in the cytosol. L-lactate dehydrogenase, encoded by EC042_3915.

glycogen biosynthesis II (from UDP-D-Glucose)
- a glucosylated glycogenin → a glycogen in the cytosol. 1,4-alpha-glucan branching enzyme, encoded by EC042_3699.

2-oxoisovalerate decarboxylation to isobutanoyl-CoA
- an [apo BCAA dehydrogenase E2 protein] N6-dihydrolipoyl-L-lysine + NAD+ ⇌ a [BCAA dehydrogenase E2 protein] N6-lipoyl-L-lysine + NADH + H+ in the cytosol. Dihydrolipoamide dehydrogenase, encoded by EC042_0115.

wax esters biosynthesis II
- a long-chain fatty acid + CoA + ATP → a long-chain fatty acyl-CoA + diphosphate + AMP in the cytosol. Long-chain-fatty-acid--CoA ligase, encoded by EC042_1970.

alkane biosynthesis II
- a long-chain fatty acid + CoA + ATP → a long-chain fatty acyl-CoA + diphosphate + AMP in the cytosol. Long-chain-fatty-acid--CoA ligase, encoded by EC042_1970.

long chain fatty acid ester synthesis (engineered)
- a long-chain fatty acid + CoA + ATP → a long-chain fatty acyl-CoA + diphosphate + AMP in the cytosol. Long-chain-fatty-acid--CoA ligase, encoded by EC042_1970.